One subsystem of S91_minglc_871_04-11-2021 (andreas-wagner-uzh/community-assembly-2022), a genome-scale metabolic model of an organism or community that the file does not name: 7 reactions.
The model file names no subsystems; reactions are grouped by the subsystem or pathway that their identifiers have in BiGG, VMH, KEGG or MetaCyc, so a group may be only a fragment of its pathway.

1. Hydroquinone:oxygen oxidoreductase
   O2 + 2 Quinol => 2 H2O + 2 Chinone  (cytosol)

2. 3,4-Dihydroxy-2-butanone 4-phosphate synthase
   ru5p-D => for + db4p  (cytosol)

3. 6,7-Dimethyl-8-(1-D-ribityl)lumazine:6,7-dimethyl-8-(1-D-ribityl)
   4r5au + db4p => 2 H2O + Phosphate + dmlz  (cytosol)

4. GTP 7,8-8,9-dihydrolase (pyrophosphate-forming)
   3 H2O + GTP => PPi + for + 25drapp  (cytosol)

5. 2,5-Diamino-6-hydroxy-4-(5-phosphoribosylamino)-pyrimidine
   H2O + 25drapp => NH3 + 5apru  (cytosol)

6. CTP:riboflavin 5'-phosphotransferase
   CTP + Riboflavin => fmn + cdp  (cytosol)

7. Riboflavin-5-phosphate phosphohydrolase (acid optimum)
   H2O + fmn => Phosphate + Riboflavin  (cytosol)

Subsystem: Riboflavin metabolism